A KEGG organism pathway
Organism: Pseudoxanthomonas daejeonensis (Prokaryotes > Bacteria > other Gammaproteobacteria > Pseudoxanthomonas)
Derived from the reference map by orthology, which does not show that the pathway is active here.
Only part of this genome's gene assignments is listed here. (part 2 of 2)

## Reaction sequence 14 (genes listed for only part of it)
(1) Malonyl-[acyl-carrier protein] => Malonyl-[acp] methyl ester. S-Adenosyl-L-methionine + Malonyl-[acyl-carrier protein] <=> S-Adenosyl-L-homocysteine + Malonyl-[acp] methyl ester (R09543, EC 2.1.1.197). Catalysed by malonyl-CoA O-methyltransferase: bioC (MNQ95_07065).
(2) Malonyl-[acp] methyl ester => 3-Ketoglutaryl-[acp] methyl ester. Malonyl-[acp] methyl ester + Malonyl-[acyl-carrier protein] <=> 3-Ketoglutaryl-[acp] methyl ester + CO2 + Acyl-carrier protein (R10115, EC 2.3.1.179, 2.3.1.41). Catalysed by 3-oxoacyl-[acyl-carrier-protein] synthase I: MNQ95_07880, fabB (MNQ95_09565); 3-oxoacyl-[acyl-carrier-protein] synthase II: fabF (MNQ95_00935).
(3) 3-Ketoglutaryl-[acp] methyl ester => 3-Hydroxyglutaryl-[acp] methyl ester. 3-Ketoglutaryl-[acp] methyl ester + NADPH + H+ <=> 3-Hydroxyglutaryl-[acp] methyl ester + NADP+ (R10116, EC 1.1.1.100). Catalysed by 3-oxoacyl-[acyl-carrier protein] reductase: fabG (MNQ95_00945), fabG (MNQ95_07860), MNQ95_09740.
(4) 3-Hydroxyglutaryl-[acp] methyl ester => Enoylglutaryl-[acp] methyl ester. 3-Hydroxyglutaryl-[acp] methyl ester <=> Enoylglutaryl-[acp] methyl ester + H2O (R10117, EC 4.2.1.59). Catalysed by 3-hydroxyacyl-[acyl-carrier-protein] dehydratase: fabZ (MNQ95_10825).
(5) Enoylglutaryl-[acp] methyl ester => Glutaryl-[acp] methyl ester. Reaction R10118.
(6) Glutaryl-[acp] methyl ester => 3-Ketopimeloyl-[acp] methyl ester. Glutaryl-[acp] methyl ester + Malonyl-[acyl-carrier protein] <=> 3-Ketopimeloyl-[acp] methyl ester + CO2 + Acyl-carrier protein (R10119, EC 2.3.1.179, 2.3.1.41). Catalysed by 3-oxoacyl-[acyl-carrier-protein] synthase I: MNQ95_07880, fabB; 3-oxoacyl-[acyl-carrier-protein] synthase II: fabF.
(7) 3-Ketopimeloyl-[acp] methyl ester => 3-Hydroxypimeloyl-[acp] methyl ester. 3-Ketopimeloyl-[acp] methyl ester + NADPH + H+ <=> 3-Hydroxypimeloyl-[acp] methyl ester + NADP+ (R10120, EC 1.1.1.100). Catalysed by 3-oxoacyl-[acyl-carrier protein] reductase: fabG, MNQ95_09740.
(8) 3-Hydroxypimeloyl-[acp] methyl ester => Enoylpimeloyl-[acp] methyl ester. 3-Hydroxypimeloyl-[acp] methyl ester <=> Enoylpimeloyl-[acp] methyl ester + H2O (R10121, EC 4.2.1.59). Catalysed by 3-hydroxyacyl-[acyl-carrier-protein] dehydratase: fabZ.
(9) Enoylpimeloyl-[acp] methyl ester => Pimeloyl-[acyl-carrier protein] methyl ester. Reaction R10122.
(10) Pimeloyl-[acyl-carrier protein] methyl ester => Pimeloyl-[acyl-carrier protein]. Pimeloyl-[acyl-carrier protein] methyl ester + H2O <=> Pimeloyl-[acyl-carrier protein] + Methanol (R09725, EC 3.1.1.85). Catalysed by pimeloyl-[acyl-carrier protein] methyl ester esterase: bioH (MNQ95_07060).

## Reaction sequence 15 (genes listed for only part of it)
(1) L-Glutamyl-tRNA(Glu) => (S)-4-Amino-5-oxopentanoate. Reaction R04109 (hemA), as in step 2 of reaction sequence 1.
(2) (S)-4-Amino-5-oxopentanoate => 5-Aminolevulinate. Reaction R02272 (hemL), as in step 3 of reaction sequence 1.
(3) 5-Aminolevulinate => Porphobilinogen. Reaction R00036 (hemB), as in step 4 of reaction sequence 1.
(4) Porphobilinogen => Hydroxymethylbilane. Reaction R00084 (hemC), as in step 5 of reaction sequence 1.
(5) Hydroxymethylbilane => Uroporphyrinogen III. Reaction R03165 (MNQ95_06025), as in step 6 of reaction sequence 1.
(6) Uroporphyrinogen III => Precorrin 2. 2 S-Adenosyl-L-methionine + Uroporphyrinogen III <=> 2 S-Adenosyl-L-homocysteine + Precorrin 2 (R03194, EC 2.1.1.107). Catalysed by uroporphyrin-III C-methyltransferase: cobA (MNQ95_04260); uroporphyrin-III C-methyltransferase: MNQ95_06030.
(7) Precorrin 2 => Sirohydrochlorin. Precorrin 2 + NAD+ <=> Sirohydrochlorin + NADH + H+ (R03947, EC 1.3.1.76). Catalysed by precorrin-2 dehydrogenase: MNQ95_07190.
(8) Sirohydrochlorin => Siroheme. Reaction R02864.

## Reaction sequence 16 (genes listed for only part of it)
(1) L-Tryptophan => L-Formylkynurenine. L-Tryptophan + Oxygen <=> L-Formylkynurenine (R00678, EC 1.13.11.11). Catalysed by tryptophan 2,3-dioxygenase: MNQ95_09380.
(2) L-Formylkynurenine => L-Kynurenine. Reaction R01959.
(3) L-Kynurenine => 3-Hydroxy-L-kynurenine. L-Kynurenine + Oxygen + NADPH + H+ <=> 3-Hydroxy-L-kynurenine + NADP+ + H2O (R01960, EC 1.14.13.9). Catalysed by kynurenine 3-monooxygenase: MNQ95_13520.
(4) 3-Hydroxy-L-kynurenine => 3-Hydroxyanthranilate. 3-Hydroxy-L-kynurenine + H2O <=> 3-Hydroxyanthranilate + L-Alanine (R02668, EC 3.7.1.3). Catalysed by kynureninase: kynU (MNQ95_13525).
(5) 3-Hydroxyanthranilate => 2-Amino-3-carboxymuconate semialdehyde. 3-Hydroxyanthranilate + Oxygen <=> 2-Amino-3-carboxymuconate semialdehyde (R02665, EC 1.13.11.6). Catalysed by 3-hydroxyanthranilate 3,4-dioxygenase: MNQ95_13530.
(6) 2-Amino-3-carboxymuconate semialdehyde => Quinolinate. Quinolinate + H2O <=> 2-Amino-3-carboxymuconate semialdehyde (R04293). Non-enzymatic.
(7) Quinolinate => Nicotinate D-ribonucleotide. Reaction R03348 (nadC), as in step 3 of reaction sequence 5.
(8) Nicotinate D-ribonucleotide => Deamino-NAD+. Reaction R03005 (nadD), as in step 4 of reaction sequence 5.
(9) Deamino-NAD+ => NAD+. Reaction R00257 (MNQ95_03155), as in step 5 of reaction sequence 5.

## Reaction sequence 17
(1) L-Glutamine => Carbamoyl phosphate. 2 ATP + L-Glutamine + HCO3- + H2O <=> 2 ADP + Orthophosphate + L-Glutamate + Carbamoyl phosphate (R00575, EC 6.3.5.5). Catalysed by carbamoyl-phosphate synthase large subunit: carB (MNQ95_13155); carbamoyl-phosphate synthase small subunit: carA (MNQ95_13145).
(2) Carbamoyl phosphate => N-Carbamoyl-L-aspartate. Carbamoyl phosphate + L-Aspartate <=> Orthophosphate + N-Carbamoyl-L-aspartate (R01397, EC 2.1.3.2). Catalysed by aspartate carbamoyltransferase catalytic subunit: MNQ95_01375.
(3) N-Carbamoyl-L-aspartate => (S)-Dihydroorotate. (S)-Dihydroorotate + H2O <=> N-Carbamoyl-L-aspartate (R01993, EC 3.5.2.3). Catalysed by dihydroorotase: MNQ95_00315.
(4) (S)-Dihydroorotate => Orotate. (S)-Dihydroorotate + Quinone <=> Orotate + Hydroquinone (R01868, EC 1.3.5.2). Catalysed by dihydroorotate dehydrogenase: MNQ95_00205.
(5) Orotate + 5-Phospho-alpha-D-ribose 1-diphosphate => Orotidine 5'-phosphate. Orotidine 5'-phosphate + Diphosphate <=> Orotate + 5-Phospho-alpha-D-ribose 1-diphosphate (R01870, EC 2.4.2.10). Catalysed by orotate phosphoribosyltransferase: pyrE (MNQ95_05585).
(6) Orotidine 5'-phosphate => UMP. Orotidine 5'-phosphate <=> UMP + CO2 (R00965, EC 4.1.1.23). Catalysed by orotidine-5'-phosphate decarboxylase: pyrF (MNQ95_07310).

## Reaction sequence 18 (genes listed for only part of it)
(1) Sulfur-carrier protein => Adenylyl-[sulfur-carrier protein]. Reaction R07459.
(2) Adenylyl-[sulfur-carrier protein] => Thiocarboxy-[sulfur-carrier protein]. Reaction R07461.
(3) New starting compound: L-Tyrosine => Iminoglycine. Reaction R10246.
(4) 1-Deoxy-D-xylulose 5-phosphate + Iminoglycine + Thiocarboxy-[sulfur-carrier protein] => 2-[(2R,5Z)-2-Carboxy-4-methylthiazol-5(2H)-ylidene]ethyl phosphate. 1-Deoxy-D-xylulose 5-phosphate + Iminoglycine + Thiocarboxy-[sulfur-carrier protein] <=> 2-[(2R,5Z)-2-Carboxy-4-methylthiazol-5(2H)-ylidene]ethyl phosphate + Sulfur-carrier protein + 2 H2O (R10247, EC 2.8.1.10). Catalysed by thiazole synthase: MNQ95_03540.
(5) 2-[(2R,5Z)-2-Carboxy-4-methylthiazol-5(2H)-ylidene]ethyl phosphate => 2-(2-Carboxy-4-methylthiazol-5-yl)ethyl phosphate. Reaction R09977.
(6) New starting compound: Aminoimidazole ribotide => 4-Amino-2-methyl-5-(phosphooxymethyl)pyrimidine. Aminoimidazole ribotide + S-Adenosyl-L-methionine <=> 4-Amino-2-methyl-5-(phosphooxymethyl)pyrimidine + 5'-Deoxyadenosine + L-Methionine + Formate + CO (R03472, EC 4.1.99.17). Catalysed by phosphomethylpyrimidine synthase: thiC (MNQ95_03850).
(7) 4-Amino-2-methyl-5-(phosphooxymethyl)pyrimidine => 4-Amino-5-hydroxymethyl-2-methylpyrimidine diphosphate. ATP + 4-Amino-2-methyl-5-(phosphooxymethyl)pyrimidine <=> ADP + 4-Amino-5-hydroxymethyl-2-methylpyrimidine diphosphate (R04509, EC 2.7.4.7). Catalysed by hydroxymethylpyrimidine/phosphomethylpyrimidine kinase: thiD (MNQ95_11855).
(8) 4-Amino-5-hydroxymethyl-2-methylpyrimidine diphosphate + 2-(2-Carboxy-4-methylthiazol-5-yl)ethyl phosphate => Thiamin monophosphate. 4-Amino-5-hydroxymethyl-2-methylpyrimidine diphosphate + 2-(2-Carboxy-4-methylthiazol-5-yl)ethyl phosphate <=> Thiamin monophosphate + Diphosphate + CO2 (R10712, EC 2.5.1.3). Catalysed by thiamine-phosphate pyrophosphorylase: thiE (MNQ95_03740).
(9) Thiamin monophosphate => Thiamin diphosphate. ATP + Thiamin monophosphate <=> ADP + Thiamin diphosphate (R00617, EC 2.7.4.16). Catalysed by thiamine-monophosphate kinase: thiL (MNQ95_10040).

## Reaction sequence 19 (genes listed for only part of it)
(1) D-Erythrose 4-phosphate <=> 4-Phospho-D-erythronate. Reaction R01825.
(2) 4-Phospho-D-erythronate <=> 2-Oxo-3-hydroxy-4-phosphobutanoate. Reaction R04210.
(3) 2-Oxo-3-hydroxy-4-phosphobutanoate <=> O-Phospho-4-hydroxy-L-threonine. O-Phospho-4-hydroxy-L-threonine + 2-Oxoglutarate <=> 2-Oxo-3-hydroxy-4-phosphobutanoate + L-Glutamate (R05085, EC 2.6.1.52). Catalysed by phosphoserine aminotransferase: serC (MNQ95_13350).
(4) O-Phospho-4-hydroxy-L-threonine => 2-Amino-3-oxo-4-phosphonooxybutyrate. O-Phospho-4-hydroxy-L-threonine + NAD+ <=> 2-Amino-3-oxo-4-phosphonooxybutyrate + NADH + H+ (R05681, EC 1.1.1.262). Catalysed by 4-hydroxythreonine-4-phosphate dehydrogenase: pdxA (MNQ95_10350).
(5) 2-Amino-3-oxo-4-phosphonooxybutyrate => 3-Amino-2-oxopropyl phosphate. 2-Amino-3-oxo-4-phosphonooxybutyrate <=> 3-Amino-2-oxopropyl phosphate + CO2 (R07406, EC 1.1.1.262). Catalysed by 4-hydroxythreonine-4-phosphate dehydrogenase: pdxA.
(6) 3-Amino-2-oxopropyl phosphate => Pyridoxine phosphate. 3-Amino-2-oxopropyl phosphate + 1-Deoxy-D-xylulose 5-phosphate <=> Pyridoxine phosphate + Orthophosphate + 2 H2O (R05838, EC 2.6.99.2). Catalysed by pyridoxine 5-phosphate synthase: MNQ95_06575.
(7) Pyridoxine phosphate => Pyridoxal phosphate. Pyridoxine phosphate + Oxygen <=> Hydrogen peroxide + Pyridoxal phosphate (R00278, EC 1.4.3.5). Catalysed by pyridoxamine 5'-phosphate oxidase: pdxH (MNQ95_10745).

## Reaction sequence 20 (genes listed for only part of it)
(1) D-Glucose 1-phosphate => UDP-glucose. UTP + D-Glucose 1-phosphate <=> Diphosphate + UDP-glucose (R00289, EC 2.7.7.9). Catalysed by UTP--glucose-1-phosphate uridylyltransferase: galU (MNQ95_15070).
(2) UDP-glucose => UDP-glucuronate. UDP-glucose + H2O + 2 NAD+ <=> UDP-glucuronate + 2 NADH + 2 H+ (R00286, EC 1.1.1.22). Catalysed by UDPglucose 6-dehydrogenase: MNQ95_13125.
(3) UDP-glucuronate => beta-D-Glucuronoside. Reaction R01383.
(4) beta-D-Glucuronoside => D-Glucuronate. H2O + beta-D-Glucuronoside <=> D-Glucuronate + Alcohol (R01478, EC 3.2.1.31). Catalysed by beta-glucuronidase: MNQ95_04985.
(5) D-Glucuronate => L-Gulonate. Reaction R01481.
(6) L-Gulonate => L-Gulono-1,4-lactone. L-Gulono-1,4-lactone + H2O <=> L-Gulonate (R02933, EC 3.1.1.17). Catalysed by gluconolactonase: MNQ95_07255.
(7) L-Gulono-1,4-lactone => Ascorbate. Reaction R03184 then R00647 or R10053.

## Reaction sequence 21 (genes listed for only part of it)
(1) Tetrahydrofolate => 5,10-Methylenetetrahydrofolate. 5,10-Methylenetetrahydrofolate + Glycine + H2O <=> Tetrahydrofolate + L-Serine (R00945, EC 2.1.2.1). Catalysed by glycine hydroxymethyltransferase: MNQ95_10000.
(2) 5,10-Methylenetetrahydrofolate <=> 5,10-Methenyltetrahydrofolate. 5,10-Methylenetetrahydrofolate + NADP+ <=> 5,10-Methenyltetrahydrofolate + NADPH (R01220, EC 1.5.1.5). Catalysed by methylenetetrahydrofolate dehydrogenase (NADP+) / methenyltetrahydrofolate cyclohydrolase: folD (MNQ95_14985).
(3) 5,10-Methenyltetrahydrofolate <=> 10-Formyltetrahydrofolate. 5,10-Methenyltetrahydrofolate + H2O <=> 10-Formyltetrahydrofolate + H+ (R01655, EC 3.5.4.9). Catalysed by methylenetetrahydrofolate dehydrogenase (NADP+) / methenyltetrahydrofolate cyclohydrolase: folD.
(4) 10-Formyltetrahydrofolate => Tetrahydrofolate. Reaction R00943.

## Further reactions
* 1,4-Dihydroxy-2-naphthoyl-CoA => 1,4-Dihydroxy-2-naphthoate. 1,4-Dihydroxy-2-naphthoyl-CoA + H2O <=> 1,4-Dihydroxy-2-naphthoate + CoA (R07262, EC 3.1.2.28). Catalysed by 1,4-dihydroxy-2-naphthoyl-CoA hydrolase: MNQ95_06120.
* Demethylmenaquinol => Menaquinol. Demethylmenaquinol + S-Adenosyl-L-methionine <=> Menaquinol + S-Adenosyl-L-homocysteine (R09736, EC 2.1.1.163). Catalysed by demethylmenaquinone methyltransferase / 2-methoxy-6-polyprenyl-1,4-benzoquinol methylase: ubiE.
* Cob(II)yrinate a,c diamide => Adenosyl cobyrinate a,c diamide. 2 ATP + 2 Cob(II)yrinate a,c diamide + [Reduced NADPH---hemoprotein reductase] <=> 2 Triphosphate + 2 Adenosyl cobyrinate a,c diamide + [Oxidized NADPH---hemoprotein reductase] (R12184, EC 2.5.1.17). Catalysed by cob(I)alamin adenosyltransferase: MNQ95_10370.
* Coproporphyrin III => Fe-coproporphyrin III. Fe-coproporphyrin III + 2 H+ <=> Coproporphyrin III + Fe2+ (R11329, EC 4.99.1.9). Catalysed by protoporphyrin/coproporphyrin ferrochelatase: hemH.
* Thiamin monophosphate => Thiamine. Thiamin monophosphate + H2O <=> Thiamine + Orthophosphate (R02135, EC 3.1.3.1). Catalysed by alkaline phosphatase: MNQ95_05900, MNQ95_10770.
* 8-Amino-7-(carboxyamino)nonanoate => Dethiobiotin. 8-Amino-7-(carboxyamino)nonanoate + ATP <=> Dethiobiotin + ADP + Orthophosphate (R12934, EC 6.3.3.3). Catalysed by dethiobiotin synthetase: bioD.
* Phylloquinone => Phylloquinol. Phylloquinone + NADH + H+ <=> Phylloquinol + NAD+ (R03816, EC 1.6.5.2). Catalysed by NAD(P)H dehydrogenase (quinone): wrbA (MNQ95_02755).
* Heme => Heme O. Heme + H2O + trans,trans-Farnesyl diphosphate <=> Heme O + Diphosphate (R07411, EC 2.5.1.141). Catalysed by heme o synthase: MNQ95_05440.
* Heme O => Heme A. Heme O + H2O + 2 Acceptor <=> Heme A + 2 Reduced acceptor (R07412, EC 1.17.99.9). Catalysed by heme a synthase: MNQ95_05445.
* GTP => 7,8-Dihydroneopterin 3'-triphosphate. GTP + H2O <=> 7,8-Dihydroneopterin 3'-triphosphate + Formate (R00424, EC 3.5.4.16). Catalysed by GTP cyclohydrolase IA: folE; GTP cyclohydrolase IB: folE2.
* 7,8-Dihydroneopterin 3'-triphosphate => 6-Pyruvoyltetrahydropterin. 7,8-Dihydroneopterin 3'-triphosphate <=> 6-Pyruvoyltetrahydropterin + Triphosphate (R04286, EC 4.2.3.12). Catalysed by 6-pyruvoyltetrahydropterin/6-carboxytetrahydropterin synthase: queD (MNQ95_09610).
* 4-Methyl-5-(2-phosphooxyethyl)thiazole + 4-Amino-5-hydroxymethyl-2-methylpyrimidine diphosphate => Thiamin monophosphate. 4-Amino-5-hydroxymethyl-2-methylpyrimidine diphosphate + 4-Methyl-5-(2-phosphooxyethyl)thiazole <=> Diphosphate + Thiamin monophosphate (R03223, EC 2.5.1.3). Catalysed by thiamine-phosphate pyrophosphorylase: thiE.
* Menaquinone => Menaquinol. Menaquinone + H+ + NADH <=> Menaquinol + NAD+ (R02964, EC 1.6.5.2). Catalysed by NAD(P)H dehydrogenase (quinone): wrbA.
* NAD+ => NADP+. ATP + NAD+ <=> ADP + NADP+ (R00104, EC 2.7.1.23). Catalysed by NAD+ kinase: MNQ95_14840.
* Dihydrofolate <=> Folate. Dihydrofolate + NAD+ <=> Folate + NADH + H+ (R02235, EC 1.5.1.3). Catalysed by dihydrofolate reductase: MNQ95_03205.
* Folate => Tetrahydrofolate. Tetrahydrofolate + 2 NAD+ <=> Folate + 2 NADH + 2 H+ (R00937, EC 1.5.1.3). Catalysed by dihydrofolate reductase: MNQ95_03205.
* Tetrahydrofolate <=> THF-L-glutamate. ATP + Tetrahydrofolate + L-Glutamate <=> ADP + Orthophosphate + THF-L-glutamate (R00942, EC 6.3.2.17). Catalysed by dihydrofolate synthase / folylpolyglutamate synthase: folC.
* Folate => Tetrahydrofolate. Tetrahydrofolate + 2 NADP+ <=> Folate + 2 NADPH + 2 H+ (R00940, EC 1.5.1.3). Catalysed by dihydrofolate reductase: MNQ95_03205.
* Dihydrofolate <=> Folate. Dihydrofolate + NADP+ <=> Folate + NADPH + H+ (R02236, EC 1.5.1.3). Catalysed by dihydrofolate reductase: MNQ95_03205.
* UDP-glucuronate <=> UDP-D-galacturonate (R01385, EC 5.1.3.6). Catalysed by UDP-glucuronate 4-epimerase: MNQ95_07580.
* 4-Amino-5-hydroxymethyl-2-methylpyrimidine => 4-Amino-2-methyl-5-(phosphooxymethyl)pyrimidine. ATP + 4-Amino-5-hydroxymethyl-2-methylpyrimidine <=> ADP + 4-Amino-2-methyl-5-(phosphooxymethyl)pyrimidine (R03471, EC 2.7.1.49). Catalysed by hydroxymethylpyrimidine/phosphomethylpyrimidine kinase: thiD.
* Enzyme N6-(dihydrolipoyl)lysine <=> Enzyme N6-(lipoyl)lysine. Enzyme N6-(dihydrolipoyl)lysine + NAD+ <=> Enzyme N6-(lipoyl)lysine + NADH + H+ (R07618, EC 1.8.1.4). Catalysed by dihydrolipoyl dehydrogenase: lpdA (MNQ95_04845), lpdA (MNQ95_13035).
* Pyridoxal <=> Pyridoxal phosphate. ATP + Pyridoxal <=> ADP + Pyridoxal phosphate (R00174, EC 2.7.1.35). Catalysed by pyridoxine kinase: pdxY (MNQ95_13745).
* L-Methionine => S-Adenosyl-L-methionine. Orthophosphate + Diphosphate + S-Adenosyl-L-methionine <=> ATP + L-Methionine + H2O (R00177, EC 2.5.1.6). Catalysed by S-adenosylmethionine synthetase: metK (MNQ95_03460).
* Nicotinate => Nicotinate D-ribonucleotide. Nicotinate D-ribonucleotide + Diphosphate + ADP + Orthophosphate <=> Nicotinate + 5-Phospho-alpha-D-ribose 1-diphosphate + ATP + H2O + H+ (R01724, EC 6.3.4.21). Catalysed by nicotinate phosphoribosyltransferase: pncB (MNQ95_09950).
* Cob(I)alamin => Cobamide coenzyme. ATP + Cob(I)alamin <=> Triphosphate + Cobamide coenzyme (R01492, EC 2.5.1.17). Catalysed by cob(I)alamin adenosyltransferase: MNQ95_10370.
* Biopterin => Tetrahydrobiopterin. Tetrahydrobiopterin + 2 NADP+ <=> Biopterin + 2 NADPH + 2 H+ (R01812, EC 1.5.1.33). Catalysed by pteridine reductase: MNQ95_05360.
* Pyridoxine <=> Pyridoxine phosphate. ATP + Pyridoxine <=> ADP + Pyridoxine phosphate (R01909, EC 2.7.1.35). Catalysed by pyridoxine kinase: pdxY.
* 3-(4-Hydroxyphenyl)pyruvate => Homogentisate. 3-(4-Hydroxyphenyl)pyruvate + Oxygen <=> Homogentisate + CO2 (R02521, EC 1.13.11.27). Catalysed by 4-hydroxyphenylpyruvate dioxygenase: hppD (MNQ95_09400).
* Biopterin => 7,8-Dihydrobiopterin. 7,8-Dihydrobiopterin + NADP+ <=> Biopterin + NADPH + H+ (R12644, EC 1.5.1.33). Catalysed by pteridine reductase: MNQ95_05360.
* 7,8-Dihydrobiopterin => Tetrahydrobiopterin. Tetrahydrobiopterin + NADP+ <=> 7,8-Dihydrobiopterin + NADPH + H+ (R11765, EC 1.5.1.3, 1.5.1.33). Catalysed by dihydrofolate reductase: MNQ95_03205; pteridine reductase: MNQ95_05360.
* THF-polyglutamate <=> THF-polyglutamate. ATP + THF-polyglutamate(n) + L-Glutamate <=> ADP + Orthophosphate + THF-polyglutamate(n+1) (R04241, EC 6.3.2.17). Catalysed by dihydrofolate synthase / folylpolyglutamate synthase: folC.

The pathway described above: Biosynthesis of cofactors - Pseudoxanthomonas daejeonensis
KEGG pathway pdd01240

## Modules complete in this genome
* Riboflavin biosynthesis, plants and bacteria, GTP => riboflavin/FMN/FAD (M00125)
* Tetrahydrofolate biosynthesis, GTP => THF (M00126)
* Adenine ribonucleotide biosynthesis, IMP => ADP,ATP (M00049)
* Pyrimidine ribonucleotide biosynthesis, UMP => UDP/UTP,CDP/CTP (M00052)
* NAD biosynthesis, aspartate => quinolinate => NAD (M00115)
* Glutathione biosynthesis, glutamate => glutathione (M00118)
* Pantothenate biosynthesis, valine/L-aspartate => pantothenate (M00119)
* Coenzyme A biosynthesis, pantothenate => CoA (M00120)
* Heme biosynthesis, plants and bacteria, glutamate => heme (M00121)
* Biotin biosynthesis, pimeloyl-ACP/CoA => biotin (M00123)
* Lipoic acid biosynthesis, plants and bacteria, octanoyl-ACP => dihydrolipoyl-E2/H (M00881)
* Molybdenum cofactor biosynthesis, GTP => molybdenum cofactor (M00880)
